One subsystem of AGORA2 Streptococcus pneumoniae GA11426, a genome-scale metabolic model of Streptococcus pneumoniae GA11426, version 2.01: 14 reactions and 10 genes.

- 5-Deoxyadenosine + H2O → 5-deoxyribose + Adenine in the cytosol. 5-deoxyadenosine nuclosidase, no gene assigned.
- S-Adenosyl-L-methionine + H+ → S-Adenosylmethioninamine + CO2 in the cytosol. Adenosylmethionine Decarboxylase (EC 4.1.1.50), no gene assigned.
- L-arginine + H2O → L-citrulline + Ammonium in the cytosol. Arginine deiminase (EC 3.5.3.6), encoded by SPAR23_RS14140.
- L-arginine + H+ → agmatinium(2+) + CO2 in the cytosol. arginine decarboxylase (EC 4.1.1.19), encoded by SPAR23_RS09425.
- agmatinium(2+) + H2O → N-Carbamoylputrescine + Ammonium in the cytosol. Agmantine deiminase (EC 3.5.3.12), encoded by SPAR23_RS09455.
- ATP + CO2 + Ammonium ⇌ ADP + Carbamoyl phosphate + 2 H+ in the cytosol. Carbamate kinase (EC 2.7.2.2), encoded by SPAR23_RS14150.
- 2-Oxoglutarate + erythro-4-hydroxy-L-glutamate(1-) → 4-hydroxy-2-oxoglutarate(2-) + L-glutamate in the cytosol. L-Erythro-4-Hydroxyglutamate:2-Oxoglutarate Aminotransferase (EC 2.6.1.1), encoded by SPAR23_RS08620.
- 4-hydroxy-2-oxoglutarate(2-) ⇌ glyoxylate + Pyruvate in the cytosol. 2-dehydro-3-deoxy-phosphogluconate aldolase (EC 4.1.2.14), encoded by SPAR23_RS04980 and SPAR23_RS04980.
- ATP + L-glutamate → ADP + L-Glutamate 5-phosphate in the cytosol. glutamate 5-kinase (EC 2.7.2.11), encoded by 760764.3.1264.peg.
- L-Glutamate 5-phosphate + H+ + NADPH ⇌ L-Glutamate 5-semialdehyde + NADP+ + phosphate in the cytosol. Glutamate-5-semialdehyde dehydrogenase, reversible (EC 1.2.1.41), encoded by 760764.3.1265.peg.
- 5-Methylthioadenosine + H2O → 5-Methylthio-D-ribose + Adenine in the cytosol. methylthioadenosine nucleosidase (EC 3.2.2.16), encoded by SPAR23_RS09805 and SPAR23_RS09805.
- 2-Oxoglutarate + Ornithine → L-Glutamate 5-semialdehyde + L-glutamate in the cytosol. ornithine transaminase (EC 2.6.1.13), no gene assigned.
- NADP+ + L-proline ⇌ 1-Pyrroline-5-carboxylate + 2 H+ + NADPH in the cytosol. L-ProlineNADP+ 5-oxidoreductase (EC 1.5.1.2), encoded by SPAR23_RS09515.
- NAD+ + L-proline → 1-Pyrroline-5-carboxylate + 2 H+ + NADH in the cytosol. L-ProlineNAD+ 5-Oxidoreductase (EC 1.5.1.2, 1.5.99.8), encoded by SPAR23_RS09515.

Subsystem: Arginine and proline metabolism